tmpcompute (MatheusAmorim7/archivesforfastcore): Reactions with no subsystem (part 1 of 4)
Organism: an organism or community that the file does not name
885 reactions.

- CO2(b) => in the bile. EX_HC00021_b, no gene assigned. Closed in the default model.
- Sulfate(b) => in the bile. EX_HC00062_b, no gene assigned. Closed in the default model.
- Cholesterol(b) => in the bile. EX_HC00178_b, no gene assigned. Closed in the default model.
- HCO3-(b) => in the bile. EX_HC00253_b, no gene assigned. Closed in the default model.
- Cholate(b) => in the bile. EX_HC00502_b, no gene assigned. Closed in the default model.
- Glycocholate(b) => in the bile. EX_HC00863_b, no gene assigned. Closed in the default model.
- Chenodiol(b) => in the bile. EX_HC00958_b, no gene assigned. Closed in the default model.
- Taurocholate(b) => in the bile. EX_HC01378_b, no gene assigned. Closed in the default model.
- Taurochenodeoxycholate(b) => in the bile. EX_HC01471_b, no gene assigned. Closed in the default model.
- Glycochenodeoxycholate(b) => in the bile. EX_HC01472_b, no gene assigned. Closed in the default model.
- Bilirubin-bisglucuronoside(b) => in the bile. EX_HC01616_b, no gene assigned. Closed in the default model.
- PE-VLDL-pool(b) => in the bile. EX_HC02002_b, no gene assigned. Closed in the default model.
- PS-VLDL-pool(b) => in the bile. EX_HC02006_b, no gene assigned. Closed in the default model.
- SM-pool(b) => in the bile. EX_HC02007_b, no gene assigned. Closed in the default model.
- Bile-PC-pool(b) => in the bile. EX_HC02080_b, no gene assigned. Closed in the default model.
- HDL(r) <=> 2 ApoA1(r) + 90 PC-VLDL-pool(r) + 30 PS-VLDL-pool(r) + 20 Cholesterol(r) + 25 PE-VLDL-pool(r) + 75 SM-pool(r) in the golErMi. r0003, no gene assigned.
- Cholesterol(r) + NADP+(r) <=> Provitamin_D3(r) + NADPH(r) in the golErMi. r0333, no gene assigned.
- Glucose-6P(r) + NADP+(r) <=> NADPH(r) + Glucono-1,5-lactone-6P(r) in the golErMi. r0198, no gene assigned.
- Cholesterol(r) + NADP+(r) <=> NADPH(r) + Desmosterol(r) in the golErMi. r0334, no gene assigned.
- Cholesterol(r) + O2(r) + NADPH(r) <=> 7alpha-Hydroxycholesterol(r) + H2O(r) + NADP+(r) in the golErMi. r0335, no gene assigned.
- PPi(r) + H2O(r) => 2 Pi(r) in the golErMi. r0006, no gene assigned.
- UDP(r) + H2O(r) => Pi(r) + UMP(r) in the golErMi. r0035, no gene assigned.
- Glucono-1,5-lactone-6P(r) + H2O(r) <=> 6-Phospho-D-gluconate(r) in the golErMi. r0478, no gene assigned.
- 6-Phospho-D-gluconate(r) + NADP+(r) <=> NADPH(r) + CO2(r) + Ribulose-5P(r) in the golErMi. r0342, no gene assigned.
- Squalene(r) + NADPH(r) + O2(r) <=> H2O(r) + Squalene_2,3-oxide(r) + NADP+(r) in the golErMi. r0576, no gene assigned.
- 7-Dehydrodesmosterol(r) + 2 H2O(r) + NADP+(r) <=> 5alpha-Cholesta-7,24-dien-3beta-ol(r) + NADPH(r) + O2(r) in the golErMi. r0711, no gene assigned.
- Desmosterol(r) + NADP+(r) <=> 7-Dehydrodesmosterol(r) + NADPH(r) in the golErMi. r0632, no gene assigned.
- 7alpha-Hydroxycholest-4-en-3-one(r) + O2(r) + NADPH(r) => 7alpha,12alpha-Dihydroxycholest-4-en-3-one(r) + H2O(r) + NADP+(r) in the golErMi. r0751, no gene assigned.
- 3 O2(r) + 3 NADPH(r) + Lanosterol(r) <=> 4,4-Dimethyl-5alpha-cholesta-8,14,24-trien-3beta-ol(r) + Formate(r) + 4 H2O(r) + 3 NADP+(r) in the golErMi. r0781, no gene assigned.
- Lathosterol(r) + NADPH(r) + O2(r) <=> Provitamin_D3(r) + 2 H2O(r) + NADP+(r) in the golErMi. r0793, no gene assigned.
- 14-Demethyllanosterol(r) + 3 NADPH(r) + 3 O2(r) <=> 4 H2O(r) + 4alpha-Methylzymosterol-4-carboxylate(r) + 3 NADP+(r) in the golErMi. Methylsterol Monooxygenase, no gene assigned.
- H2O(r) + Cholesterol-ester-palm(r) => Cholesterol(r) + Palmitate(r) in the golErMi. EC:3.1.1.13, no gene assigned.
- Palmitoyl-CoA(r) + Cholesterol(r) => CoA(r) + Cholesterol-ester-palm(r) in the golErMi. EC:2.3.1.26, no gene assigned.
- Acetyl-CoA(r) + L-Carnitine(r) <=> CoA(r) + O-Acetylcarnitine(r) in the golErMi. r0533, no gene assigned.
- ATP(r) + CoA(r) + 3alpha,7alpha-Dihydroxy-5beta-cholestanate(r) => AMP(r) + PPi(r) + 3alpha,7alpha-Dihydroxy-5beta-cholestanoyl-CoA(r) in the golErMi. r0689, no gene assigned.
- ATP(r) + 3alpha,7alpha,12alpha-Trihydroxy-5beta-cholestanate(r) + CoA(r) => AMP(r) + PPi(r) + 3alpha,7alpha,12alpha-Trihydroxy-5beta-cholestanoyl-CoA(r) in the golErMi. r0703, no gene assigned.
- Malonyl-CoA(r) + 4 NADPH(r) + O2(r) + gamma-Linolenoyl-CoA(r) <=> CO2(r) + CoA(r) + Dihomo-gamma-linolenoyl-CoA(r) + 3 H2O(r) + 4 NADP+(r) in the golErMi. EC:2.3.1.86, no gene assigned.
- Cholesterol-ester-palmn(r) + H2O(r) => Cholesterol(r) + Palmitolate(r) in the golErMi. EC:3.1.1.13, no gene assigned.
- (2E)-Hexadecenoyl-CoA(r) + Cholesterol(r) => CoA(r) + Cholesterol-ester-palmn(r) in the golErMi. EC:2.3.1.26, no gene assigned.
- Stearoyl-CoA(r) + Cholesterol(r) => CoA(r) + Cholesterol-ester-stea(r) in the golErMi. Sterol O-Acyltransferase, no gene assigned.
- H2O(r) + Cholesterol-ester-stea(r) => Cholesterol(r) + Stearate(r) in the golErMi. Sterol Esterase, no gene assigned.
- Oleoyl-CoA(r) + Cholesterol(r) => CoA(r) + Cholesterol-ester-ol(r) in the golErMi. EC:2.3.1.26, no gene assigned.
- Cholesterol-ester-ol(r) + H2O(r) => Cholesterol(r) + Oleate(r) in the golErMi. EC:3.1.1.13, no gene assigned.
- Cholesterol(r) + Linoleoyl-CoA(r) => CoA(r) + Cholesterol-ester-lin(r) in the golErMi. EC:2.3.1.26, no gene assigned.
- Cholesterol-ester-lin(r) + H2O(r) => Cholesterol(r) + Linoleate(r) in the golErMi. EC:3.1.1.13, no gene assigned.
- Linolenoyl-CoA(r) + Cholesterol(r) => CoA(r) + Cholesterol-ester-ala(r) in the golErMi. EC:2.3.1.26, no gene assigned.
- H2O(r) + Cholesterol-ester-ala(r) => Cholesterol(r) + Linolenate(r) in the golErMi. EC:3.1.1.13, no gene assigned.
- gamma-Linolenoyl-CoA(r) + Cholesterol(r) => CoA(r) + Cholesterol-ester-gla(r) in the golErMi. EC:2.3.1.26, no gene assigned.
- Cholesterol-ester-gla(r) + H2O(r) => Cholesterol(r) + gamma-Linolenate(r) in the golErMi. EC:3.1.1.13, no gene assigned.
- Arachidonyl-CoA(r) + Cholesterol(r) => CoA(r) + Cholesterol-ester-arach(r) in the golErMi. EC:2.3.1.26, no gene assigned.
- H2O(r) + Cholesterol-ester-arach(r) => Cholesterol(r) + Arachidonate(r) in the golErMi. EC:3.1.1.13, no gene assigned.
- VLDL(r) <=> 7 ApoE(r) + 10385 Triacylglycerol-VLDL-pool(r) + 2165 PC-VLDL-pool(r) + 1645 Cholesterol-ester-pool(r) + PI-pool(r) + 165 2-Lysolecithin-pool(r) + 185 PE-VLDL-pool(r) + ApoB100(r) + 500 Cholesterol(r) + 755 SM-pool(r) in the golErMi. r1280, no gene assigned.
- 2050 Cholesterol-ester-ol(r) + 4880 Cholesterol-ester-lin(r) + 1420 Cholesterol-ester-palm(r) + 280 Cholesterol-ester-stea(r) + 542 Cholesterol-ester-arach(r) <=> 9172 Cholesterol-ester-pool(r) in the golErMi. r1192, no gene assigned.
- PC-VLDL-pool(r) + H2O(r) <=> 2-Lysolecithin-pool(r) + Fatty-acid-VLDL-PC-pool(r) in the golErMi. r1277, no gene assigned.
- 3010 Palmitate(r) + 1300 Stearate(r) + 2350 Linoleate(r) + 726 Arachidonate(r) + 1170 Oleate(r) <=> 8556 Fatty-acid-VLDL-PC-pool(r) in the golErMi. r1244, no gene assigned.
- CDP-choline(r) + Ceramide-pool(r) <=> CMP(r) + SM-pool(r) in the golErMi. r1407, no gene assigned.
- 14-Demethyllanosterol(r) + NADP+(r) <=> 4,4-Dimethyl-5alpha-cholesta-8,14,24-trien-3beta-ol(r) + NADPH(r) in the golErMi. r0780, no gene assigned.
- 3-Keto-4-methylzymosterol(r) + NADP+(r) <=> NADPH(r) + 4alpha-Methylzymosterol(r) in the golErMi. Hydroxysteroid (17-Beta) Dehydrogenase 7, no gene assigned.
- 4alpha-Methylzymosterol-4-carboxylate(r) + NADP+(r) <=> 3-Keto-4-methylzymosterol(r) + NADPH(r) + CO2(r) in the golErMi. r1136, no gene assigned.
- NADPH(r) <=> NADPH-redox-potential(r) + NADP+(r) in the golErMi. Virtual reaction/potential definition, no gene assigned.
- NAD+(r) + 4alpha-Methylzymosterol-4-carboxylate(r) <=> NADH(r) + CO2(r) + 3-Keto-4-methylzymosterol(r) in the golErMi. r1137, no gene assigned.
- NADH(r) <=> NAD+(r) + NADH-redox-potential(r) in the golErMi. Virtual reaction/potential definition, no gene assigned.
- Zymosterol(r) <=> 5alpha-Cholesta-7,24-dien-3beta-ol(r) in the golErMi. r0738, no gene assigned.
- Squalene_2,3-oxide(r) <=> Lanosterol(r) in the golErMi. r0607, no gene assigned.
- HDL(l) => 2 ApoA1(l) + 90 PC-VLDL-pool(l) + 30 PS-VLDL-pool(l) + 20 Cholesterol(l) + 25 PE-VLDL-pool(l) + 75 SM-pool(l) in the lyso. r0004, no gene assigned.
- 133 ATP(l) + ApoA1(l) + 133 H2O(l) => 133 ADP(l) + 133 Pi(l) + 41 Leucine(l) + 4 Methionine(l) + 23 Alanine(l) + 17 Arginine(l) + 19 Glutamine(l) + 30 Glutamate(l) + 6 Histidine(l) + 5 Tryptophan(l) + 15 Valine(l) + 11 Glycine(l) + 8 Phenylalanine(l) + 10 Proline(l) + 16 Serine(l) + 12 Threonine(l) + 7 Tyrosine(l) + 5 Asparagine(l) + 16 Aspartate(l) + 22 Lysine(l) in the lyso. r1340, no gene assigned.
- PC-VLDL-pool(l) + H2O(l) <=> 2-Lysolecithin-pool(l) + Fatty-acid-VLDL-PC-pool(l) in the lyso. r1279, no gene assigned.
- 3010 Palmitate(l) + 1300 Stearate(l) + 2350 Linoleate(l) + 726 Arachidonate(l) + 1170 Oleate(l) <=> 8556 Fatty-acid-VLDL-PC-pool(l) in the lyso. r1246, no gene assigned.
- 2 H2O2(m) => O2(m) + 2 H2O(m) in the mito. r0011, no gene assigned.
- PPi(m) + H2O(m) => 2 Pi(m) in the mito. r0008, no gene assigned.
- 2 ATP(m) + CO2(m) + H2O(m) + NH3(m) <=> 2 ADP(m) + Pi(m) + Carbamoyl-P(m) in the mito. r0034, no gene assigned.
- ATP(m) + AMP(m) <=> 2 ADP(m) in the mito. r0031, no gene assigned.
- ATP(m) + GDP(m) <=> ADP(m) + GTP(m) in the mito. r0100, no gene assigned.
- ATP(m) + GMP(m) <=> ADP(m) + GDP(m) in the mito. r0102, no gene assigned.
- ATP(m) + Pyruvate(m) + HCO3-(m) <=> ADP(m) + Pi(m) + OAA(m) in the mito. r0106, no gene assigned.
- ATP(m) + Succinate(m) + CoA(m) <=> ADP(m) + Pi(m) + Succinyl-CoA(m) in the mito. r0112, no gene assigned.
- ATP(m) + Glycerol(m) <=> ADP(m) + sn-Glycerol-3P(m) in the mito. r0204, no gene assigned.
- ATP(m) + dADP(m) <=> ADP(m) + dATP(m) in the mito. r0279, no gene assigned.
- ATP(m) + Guanosine(m) <=> ADP(m) + GMP(m) in the mito. r0299, no gene assigned.
- ATP(m) + dGDP(m) <=> ADP(m) + dGTP(m) in the mito. r0412, no gene assigned.
- ATP(m) + 3-Methylcrotonyl-CoA(m) + HCO3-(m) <=> ADP(m) + Pi(m) + 3-Methylglutaconyl-CoA(m) in the mito. r0658, no gene assigned.
- ATP(m) + H2O(m) <=> ADP(m) + Pi(m) + ATP-energy(m) in the mito. Virtual reaction/potential definition, no gene assigned.
- GTP(m) + Succinate(m) + CoA(m) <=> GDP(m) + Pi(m) + Succinyl-CoA(m) in the mito. r0125, no gene assigned.
- Carbamoyl-P(m) + Ornithine(m) <=> Pi(m) + Citrulline(m) in the mito. r0329, no gene assigned.
- L-Glutamate_5-semialdehyde(m) + Pi(m) + NADP+(m) <=> NADPH(m) + Glutamyl-5P(m) in the mito. r0619, no gene assigned.
- 2 GSH(m) + NADP+(m) <=> GSSG(m) + NADPH(m) in the mito. r0026, no gene assigned.
- Malate(m) + NADP+(m) <=> Pyruvate(m) + CO2(m) + NADPH(m) in the mito. r0059, no gene assigned.
- Glutamate(m) + H2O(m) + NADP+(m) <=> AKG(m) + NADPH(m) + NH3(m) in the mito. r0075, no gene assigned.
- H2O(m) + Saccharopine(m) + NADP+(m) <=> AKG(m) + NADPH(m) + Lysine(m) in the mito. r0180, no gene assigned.
- THF(m) + NADP+(m) <=> Dihydrofolate(m) + NADPH(m) in the mito. r0226, no gene assigned.
- 5,10-Methylene-THF(m) + NADP+(m) <=> 5,10-Methenyl-THF(m) + NADPH(m) in the mito. r0294, no gene assigned.
- Palmitoyl-CoA(m) + NADP+(m) <=> (2E)-Hexadecenoyl-CoA(m) + NADPH(m) in the mito. r0309, no gene assigned.
- Isocitrate(m) + NADP+(m) <=> Oxalosuccinate(m) + NADPH(m) in the mito. Isocitrate:NADP+ oxidoreductase (decarboxylating) Citrate cycle (TCA cycle) EC:1.1.1.42, no gene assigned.
- H2O(m) + 4-Aminobutanal(m) + NADP+(m) <=> 4-Aminobutyrate(m) + NADPH(m) in the mito. r0464, no gene assigned.
- H2O(m) + Saccharopine(m) + NADP+(m) <=> Glutamate(m) + 2-Aminoadipate_6-semialdehyde(m) + NADPH(m) in the mito. r0526, no gene assigned.
- H2O(m) + Phenylacetaldehyde(m) + NADP+(m) <=> NADPH(m) + Phenylacetate(m) in the mito. Aldehyde:NADP+ oxidoreductase Phenylalanine metabolism EC:1.2.1.5 (EC 1.2.1.19), no gene assigned.
- trans-4-Hydroxy-L-proline(m) + NADP+(m) <=> L-1-Pyrroline-3-hydroxy-5-carboxylate(m) + NADPH(m) in the mito. r0618, no gene assigned.
- Lauroyl-CoA(m) + NADP+(m) <=> (2E)-Dodecenoyl-CoA(m) + NADPH(m) in the mito. r0638, no gene assigned.
- Decanoyl-CoA(m) + NADP+(m) <=> (2E)-Decenoyl-CoA(m) + NADPH(m) in the mito. r0735, no gene assigned.
- 5beta-Cholestane-3alpha,7alpha-diol(m) + NADPH(m) + O2(m) <=> 5beta-Cholestane-3alpha,7alpha,26-triol(m) + H2O(m) + NADP+(m) in the mito. r0740, no gene assigned.
- Acetyl-CoA(m) + H2O(m) => CoA(m) + Acetate(m) in the mito. r0062, no gene assigned.
- Pyruvate(m) + CoA(m) + NAD+(m) => Acetyl-CoA(m) + CO2(m) + NADH(m) in the mito. r0056, no gene assigned.
- NAD+(m) + 2 GSH(m) <=> GSSG(m) + NADH(m) in the mito. r0022, no gene assigned.
- NAD+(m) + Malate(m) <=> Pyruvate(m) + CO2(m) + NADH(m) in the mito. r0057, no gene assigned.
- Glutamate(m) + NAD+(m) + H2O(m) <=> AKG(m) + NADH(m) + NH3(m) in the mito. r0073, no gene assigned.
- NAD+(m) + Malate(m) <=> OAA(m) + NADH(m) in the mito. r0105, no gene assigned.
- Succinate_semialdehyde(m) + NAD+(m) + H2O(m) <=> Succinate(m) + NADH(m) in the mito. r0178, no gene assigned.
- 5,10-Methylene-THF(m) + NAD+(m) <=> 5,10-Methenyl-THF(m) + NADH(m) in the mito. r0292, no gene assigned.
- Glycine(m) + THF(m) + NAD+(m) <=> 5,10-Methylene-THF(m) + CO2(m) + NADH(m) + NH3(m) in the mito. r0295, no gene assigned.
- NAD+(m) + (R)-3-Hydroxybutanoate(m) <=> NADH(m) + Acetoacetate(m) in the mito. r0323, no gene assigned.
- Dihydrolipoamide(m) + NAD+(m) <=> Lipoamide(m) + NADH(m) in the mito. r0382, no gene assigned.
- Isocitrate(m) + NAD+(m) <=> Oxalosuccinate(m) + NADH(m) in the mito. EC:1.1.1.42, no gene assigned.
- 2-Oxoadipate(m) + CoA(m) + NAD+(m) <=> Glutaryl-CoA(m) + CO2(m) + NADH(m) in the mito. r0448, no gene assigned.
- (S)-3-Hydroxybutyryl-CoA(m) + NAD+(m) <=> NADH(m) + Acetoacetyl-CoA(m) in the mito. r0460, no gene assigned.
- NAD+(m) + H2O(m) + Phenylacetaldehyde(m) <=> NADH(m) + Phenylacetate(m) in the mito. Phenylacetaldehyde:NAD+ oxidoreductase Phenylalanine metabolism / Styrene degradation EC:1.2.1.5 EC:1.2.1.39, no gene assigned.
- NAD+(m) + H2O(m) + 4-Aminobutanal(m) <=> 4-Aminobutyrate(m) + NADH(m) in the mito. r0549, no gene assigned.
- 3-Methyl-2-oxobutyrate(m) + CoA(m) + NAD+(m) <=> Isobutyryl-CoA(m) + CO2(m) + NADH(m) in the mito. r0600, no gene assigned.
- 4-Methyl-2-oxopentanoate(m) + CoA(m) + NAD+(m) <=> Isovaleryl-CoA(m) + CO2(m) + NADH(m) in the mito. r0601, no gene assigned.
- 2-Oxo-3-methylvalerate(m) + CoA(m) + NAD+(m) <=> 2-Methylbutyryl-CoA(m) + CO2(m) + NADH(m) in the mito. r0602, no gene assigned.
- NAD+(m) + trans-4-Hydroxy-L-proline(m) <=> L-1-Pyrroline-3-hydroxy-5-carboxylate(m) + NADH(m) in the mito. r0616, no gene assigned.
- 2-Methyl-3-oxopropanoate(m) + CoA(m) + NAD+(m) <=> (R)-Methylmalonyl-CoA(m) + NADH(m) in the mito. r0624, no gene assigned.
- NAD+(m) + (S)-3-Hydroxy-2-methylbutyryl-CoA(m) <=> 2-Methylacetoacetyl-CoA(m) + NADH(m) in the mito. r0664, no gene assigned.
- L-1-Pyrroline-3-hydroxy-5-carboxylate(m) + NAD+(m) + 2 H2O(m) <=> NADH(m) + L-erythro-4-Hydroxyglutamate(m) in the mito. r0685, no gene assigned.
- (S)-3-Hydroxydodecanoyl-CoA(m) + NAD+(m) <=> 3-Oxododecanoyl-CoA(m) + NADH(m) in the mito. r0722, no gene assigned.
- (S)-Hydroxydecanoyl-CoA(m) + NAD+(m) <=> 3-Oxodecanoyl-CoA(m) + NADH(m) in the mito. r0726, no gene assigned.
- 3,4-Dihydroxymandelaldehyde(m) + NAD+(m) + H2O(m) <=> 3,4-Dihydroxymandelate(m) + NADH(m) in the mito. 3,4-Dihydroxymandelaldehyde:NAD+ oxidoreductase Tyrosine metabolism EC:1.2.1.5, no gene assigned.
- 3-Methoxy-4-hydroxyphenylacetaldehyde(m) + NAD+(m) + H2O(m) <=> NADH(m) + Homovanillate(m) in the mito. 3-Methoxy-4-hydroxyphenylacetaldehyde:NAD+ oxidoreductase Tyrosine metabolism EC:1.2.1.5, no gene assigned.
- 3-Methoxy-4-hydroxyphenylglycolaldehyde(m) + NAD+(m) + H2O(m) <=> NADH(m) + Vanillylmandelate(m) in the mito. 3-Methoxy-4-hydroxyphenylglycolaldehyde:NAD+ oxidoreductase Tyrosine metabolism EC:1.2.1.5, no gene assigned.
- AKG(m) + CoA(m) + NAD+(m) <=> NADH(m) + CO2(m) + Succinyl-CoA(m) in the mito. r1114, no gene assigned.
- CoA(m) + NAD+(m) + 2-Oxobutyrate(m) <=> CO2(m) + Propanoyl-CoA(m) + NADH(m) in the mito. r1154, no gene assigned.
- NADH(m) <=> NAD+(m) + NADH-redox-potential(m) in the mito. Virtual reaction/potential definition, no gene assigned.
- L-Lactate(m) + NAD+(m) => Pyruvate(m) + NADH(m) in the mito. r0172, no gene assigned.
- NAD+(m) + cis-(3S)-hydroxytetradec-7-enoyl-CoA(m) <=> 3-oxomyrist-7-enoyl-CoA(m) + NADH(m) in the mito. r1476, no gene assigned.
- NAD+(m) + (S)-3-hydroxypalmitoleoyl-CoA(m) <=> NADH(m) + 3-oxopalmitoleoyl-CoA(m) in the mito. r1478, no gene assigned.
- NAD+(m) + 3(S)-3-hydroxydodecen-(5Z)-oyl-CoA(m) <=> 3-oxolaur-cis-5-enoyl-CoA(m) + NADH(m) in the mito. r1486, no gene assigned.
- CoA(m) + 3-oxolaur-cis-5-enoyl-CoA(m) <=> Acetyl-CoA(m) + (3Z)-Dodecenoyl-CoA(m) in the mito. r1479, no gene assigned.
- 2 Acetyl-CoA(m) <=> CoA(m) + Acetoacetyl-CoA(m) in the mito. r0070, no gene assigned.
- ATP(m) + Acetate(m) + CoA(m) => AMP(m) + PPi(m) + Acetyl-CoA(m) in the mito. r0067, no gene assigned.
- ATP(m) + CoA(m) + Propanoate(m) <=> AMP(m) + PPi(m) + Propanoyl-CoA(m) in the mito. r0219, no gene assigned.
- ATP(m) + Propanoate(m) <=> PPi(m) + Propinol_adenylate(m) in the mito. Propanoate:CoA ligase (AMP-forming) Propanoate metabolism EC:6.2.1.1 EC:6.2.1.17, no gene assigned.
- Propinol_adenylate(m) + CoA(m) <=> AMP(m) + Propanoyl-CoA(m) in the mito. Propinol adenylate:CoA ligase (AMP-forming) Propanoate metabolism EC:6.2.1.17, no gene assigned.
- Propanoyl-CoA(m) + Acetyl-CoA(m) <=> CoA(m) + 2-Methylacetoacetyl-CoA(m) in the mito. r0222, no gene assigned.
- Citrate(m) + CoA(m) <=> Acetyl-CoA(m) + H2O(m) + OAA(m) in the mito. r0107, no gene assigned.
- Glutamine(m) + H2O(m) => Glutamate(m) + NH3(m) in the mito. r0078, no gene assigned.
- ATP(m) + Glutamate(m) => ADP(m) + Glutamyl-5P(m) in the mito. r0072, no gene assigned.
- Alanine(m) + AKG(m) <=> Pyruvate(m) + Glutamate(m) in the mito. r0081, no gene assigned.
- Pyruvate(m) + Lipoamide(m) => S-Acetyldihydrolipoamide(m) + CO2(m) in the mito. Pyruvate:[dihydrolipoyllysine-residue acetyltransferase]-lipoyllysine 2-oxidoreductase (decarboxylating, acceptor-acetylating) EC:1.2.4.1, no gene assigned.
- Oxalosuccinate(m) <=> AKG(m) + CO2(m) in the mito. Oxalosuccinate:NADP+ oxidoreductase (decarboxylating) Citrate cycle (TCA cycle) EC:1.1.1.42, no gene assigned.
- Arginine(m) <=> CO2(m) + Agmatine(m) in the mito. r0148, no gene assigned.
- AKG(m) + Thiamin-PP(m) <=> 3-Carboxy-1-hydroxypropyl-ThPP(m) + CO2(m) in the mito. 2-oxoglutarate dehydrogenase E1 component Citrate cycle (TCA cycle) EC:1.2.4.2, no gene assigned.
- Glycine(m) + Succinyl-CoA(m) <=> CoA(m) + CO2(m) + 5-Aminolevulinate(m) in the mito. r0195, no gene assigned.
- CoA(m) + NAD+(m) + 3-Oxopropanoate(m) => Acetyl-CoA(m) + CO2(m) + NADH(m) in the mito. r0174, no gene assigned.
- Acetoacetate(m) <=> CO2(m) + Acetone(m) in the mito. r0325, no gene assigned.
- 2-Amino-3-oxoadipate(m) <=> CO2(m) + 5-Aminolevulinate(m) in the mito. Succinyl Coenzyme A:Glycine C-Succinyl-Transferase (Decarboxylating), no gene assigned.
- ATP(m) + Acetyl-CoA(m) + HCO3-(m) => ADP(m) + Pi(m) + Malonyl-CoA(m) in the mito. r0185, no gene assigned.
- Malonyl-CoA(m) => Acetyl-CoA(m) + CO2(m) in the mito. r0064, no gene assigned.
- HMG-CoA(m) <=> Acetyl-CoA(m) + Acetoacetate(m) in the mito. r0322, no gene assigned.
- HMG-CoA(m) + CoA(m) <=> Acetyl-CoA(m) + H2O(m) + Acetoacetyl-CoA(m) in the mito. r0462, no gene assigned.
- 1-Pyrroline-5-carboxylate(m) + H2O(m) <=> L-Glutamate_5-semialdehyde(m) in the mito. r0175, no gene assigned.
- AKG(m) + Ornithine(m) <=> L-Glutamate_5-semialdehyde(m) + Glutamate(m) in the mito. r0167, no gene assigned.
- AKG(m) + Aspartate(m) <=> OAA(m) + Glutamate(m) in the mito. r0110, no gene assigned.
- beta-Alanine(m) + AKG(m) <=> Glutamate(m) + 3-Oxopropanoate(m) in the mito. r0217, no gene assigned.
- Leucine(m) + AKG(m) <=> Glutamate(m) + 4-Methyl-2-oxopentanoate(m) in the mito. r0262, no gene assigned.
- Isoleucine(m) + AKG(m) <=> Glutamate(m) + 2-Oxo-3-methylvalerate(m) in the mito. r0264, no gene assigned.
- 3 Alanine(m) + Cysteine(m) + 9 Glutamate(m) + 3 Phenylalanine(m) + 3 Glycine(m) + Histidine(m) + 8 Isoleucine(m) + 10 Leucine(m) + 5 Methionine(m) + 5 Proline(m) + 3 Glutamine(m) + Arginine(m) + 3 Serine(m) + Threonine(m) + 6 Valine(m) + 4 Tyrosine(m) + 348 ATP(m) + 348 H2O(m) + 13 Aspartate(m) + 7 Lysine(m) + Asparagine(m) => mitoApo-ACP(m) + 261 ADP(m) + 261 Pi(m) + 87 AMP(m) + 87 PPi(m) in the mito. r1097, no gene assigned.
- mitoApo-ACP(m) + 43 ATP(m) + 43 H2O(m) => 8 Isoleucine(m) + 10 Leucine(m) + 5 Methionine(m) + 3 Alanine(m) + 9 Glutamate(m) + Histidine(m) + 3 Glutamine(m) + Arginine(m) + 6 Valine(m) + Cysteine(m) + 3 Phenylalanine(m) + 3 Glycine(m) + 5 Proline(m) + 3 Serine(m) + Threonine(m) + 4 Tyrosine(m) + 43 ADP(m) + 43 Pi(m) + 13 Aspartate(m) + 7 Lysine(m) + Asparagine(m) in the mito. r1359, no gene assigned.
- Glycine(m) + Succinyl-CoA(m) <=> CoA(m) + 2-Amino-3-oxoadipate(m) in the mito. Succinyl Coenzyme A:Glycine C-Succinyl-Transferase (Decarboxylating), no gene assigned.
- 2-Methyl-3-oxopropanoate(m) + CoA(m) + NAD+(m) => Propanoyl-CoA(m) + CO2(m) + NADH(m) in the mito. r0223, no gene assigned.
- ATP(m) + Propanoyl-CoA(m) + HCO3-(m) => ADP(m) + Pi(m) + Methylmalonyl-CoA(m) in the mito. r0414, no gene assigned.
- (R)-Methylmalonyl-CoA(m) <=> Methylmalonyl-CoA(m) in the mito. r0572, no gene assigned.
- Propanoyl-CoA(m) + Ubiquinone(m) => Ubiquinol(m) + Acrylyl-CoA(m) in the mito. r0683, no gene assigned.
- 3-Hydroxypropionyl-CoA(m) <=> H2O(m) + Acrylyl-CoA(m) in the mito. r0592, no gene assigned.
- 5,10-Methylene-THF(m) + Glycine(m) + H2O(m) <=> THF(m) + Serine(m) in the mito. r0231, no gene assigned.
- THF(m) + Formate(m) + ATP(m) => ADP(m) + Pi(m) + 10-Formyl-THF(m) in the mito. r0229, no gene assigned.
- 5,10-Methenyl-THF(m) + H2O(m) <=> 10-Formyl-THF(m) in the mito. r0372, no gene assigned.
- Malate(m) <=> Fumarate(m) + H2O(m) in the mito. r0259, no gene assigned.
- H2O(m) + Agmatine(m) <=> Putrescine(m) + Urea(m) in the mito. r0282, no gene assigned.
- Citrate(m) <=> cis-Aconitate(m) + H2O(m) in the mito. Citrate hydro-lyase Citrate cycle (TCA cycle) / Glyoxylate and dicarboxylate metabolism EC:4.2.1.4, no gene assigned.
- dTMP(m) + H2O(m) => Thymidine(m) + Pi(m) in the mito. r0351, no gene assigned.
- ATP(m) + Thymidine(m) => ADP(m) + dTMP(m) in the mito. r0349, no gene assigned.
- Glyceraldehyde(m) + NAD+(m) + H2O(m) => Glycerate(m) + NADH(m) in the mito. D-Glyceraldehyde:NAD+ oxidoreductase Glycerolipid metabolism EC:1.2.1.3, no gene assigned.
- ATP(m) + Glycerate(m) => ADP(m) + 3PG(m) in the mito. ATP:(R)-glycerate 3-phosphotransferase Glycine, serine and threonine metabolism EC:2.7.1.31, no gene assigned.
- Isocitrate(m) <=> cis-Aconitate(m) + H2O(m) in the mito. Isocitrate hydro-lyase Citrate cycle (TCA cycle) / Glyoxylate and dicarboxylate metabolism EC:4.2.1.3, no gene assigned.
- HMG-CoA(m) <=> 3-Methylglutaconyl-CoA(m) + H2O(m) in the mito. r0490, no gene assigned.
- H2O(m) + dUTP(m) => dUMP(m) + PPi(m) in the mito. r0500, no gene assigned.
- ATP(m) + dUMP(m) => ADP(m) + dUDP(m) in the mito. r0498, no gene assigned.
- ATP(m) + dUDP(m) => ADP(m) + dUTP(m) in the mito. r0530, no gene assigned.
- 5-Formyl-THF(m) <=> 5,10-Methenyl-THF(m) + H2O(m) in the mito. r0522, no gene assigned.
- (S)-3-Hydroxybutyryl-CoA(m) <=> Crotonyl-CoA(m) + H2O(m) in the mito. r0588, no gene assigned.
- (S)-3-Hydroxydodecanoyl-CoA(m) <=> (2E)-Dodecenoyl-CoA(m) + H2O(m) in the mito. r0660, no gene assigned.
- (S)-3-Hydroxy-2-methylbutyryl-CoA(m) <=> H2O(m) + Tiglyl-CoA(m) in the mito. r0665, no gene assigned.
- (S)-3-Hydroxyhexadecanoyl-CoA(m) <=> (2E)-Hexadecenoyl-CoA(m) + H2O(m) in the mito. (S)-3-Hydroxyhexadecanoyl-CoA hydro-lyase Fatty acid elongation in mitochondria / Fatty acid metabolism EC:4.2.1.17, no gene assigned.
- (S)-Hydroxydecanoyl-CoA(m) <=> (2E)-Decenoyl-CoA(m) + H2O(m) in the mito. r0728, no gene assigned.
- 3alpha,7alpha,12alpha-Trihydroxycoprostane(m) + NADPH(m) + O2(m) <=> 5beta-Cholestane-3alpha,7alpha,12alpha,26-tetrol(m) + H2O(m) + NADP+(m) in the mito. r0742, no gene assigned.
- 3,4-Dihydroxymandelaldehyde(m) + H2O(m) + NADP+(m) <=> 3,4-Dihydroxymandelate(m) + NADPH(m) in the mito. 3,4-Dihydroxymandelaldehyde:NADP+ oxidoreductase Tyrosine metabolism EC:1.2.1.5, no gene assigned.
- 3-Methoxy-4-hydroxyphenylacetaldehyde(m) + H2O(m) + NADP+(m) <=> NADPH(m) + Homovanillate(m) in the mito. 3-Methoxy-4-hydroxyphenylacetaldehyde:NADP+ oxidoreductase Tyrosine metabolism EC:1.2.1.5, no gene assigned.
- 3-Methoxy-4-hydroxyphenylglycolaldehyde(m) + H2O(m) + NADP+(m) <=> NADPH(m) + Vanillylmandelate(m) in the mito. 3-Methoxy-4-hydroxyphenylglycolaldehyde:NADP+ oxidoreductase Tyrosine metabolism EC:1.2.1.5, no gene assigned.
- (2E)-Hexenoyl-CoA(m) + NADPH(m) <=> Hexanoyl-CoA(m) + NADP+(m) in the mito. r0791, no gene assigned.
- Glycerol(m) + NADP+(m) => Glyceraldehyde(m) + NADPH(m) in the mito. Glycerol:NADP+ oxidoreductase Glycerolipid metabolism EC:1.1.1.72 EC:1.1.1.2 (EC 1.1.1.21, 1.1.1.372), no gene assigned.
- NADPH(m) <=> NADPH-redox-potential(m) + NADP+(m) in the mito. Virtual reaction/potential definition, no gene assigned.
- mitoThioredoxin(m) + NADP+(m) => mitoOxidizedThioredoxin(m) + NADPH(m) in the mito. r1433, no gene assigned.
- dADP(m) + mitoOxidizedThioredoxin(m) + H2O(m) => mitoThioredoxin(m) + ADP(m) in the mito. r1431, no gene assigned.
- dGDP(m) + mitoOxidizedThioredoxin(m) + H2O(m) => mitoThioredoxin(m) + GDP(m) in the mito. r1432, no gene assigned.
- 3-Hydroxyisobutyryl-CoA(m) + H2O(m) => 3-Hydroxyisobutyrate(m) + CoA(m) in the mito. 3-Hydroxy-2-Methylpropanoyl Coenzyme A Hydrolase, no gene assigned.
- Palmitoyl-CoA(m) + L-Carnitine(m) <=> CoA(m) + L-Palmitoylcarnitine(m) in the mito. r0436, no gene assigned.
- palmitoleoyl-CoA(m) + L-Carnitine(m) <=> CoA(m) + palmitoleoyl-Carnitine(m) in the mito. r0446, no gene assigned.
- Acetyl-CoA(m) + L-Carnitine(m) <=> CoA(m) + O-Acetylcarnitine(m) in the mito. r0535, no gene assigned.
- Acetyl-CoA(m) + Dihydrolipoamide(m) <=> CoA(m) + S-Acetyldihydrolipoamide(m) in the mito. Acetyl-CoA:enzyme N6-(dihydrolipoyl)lysine S-acetyltransferase Glycolysis / Gluconeogenesis / Alanine and aspartate metabolism / Pyruvate metabolism EC:2.3.1.12 (EC 2.3.1.168), no gene assigned.
- Dihydrolipoamide(m) + Succinyl-CoA(m) <=> CoA(m) + S-Succinyldihydrolipoamide(m) in the mito. Succinyl-CoA:enzyme N6-(dihydrolipoyl)lysine S-succinyltransferase Citrate cycle (TCA cycle) EC:2.3.1.61, no gene assigned.
- Glutaryl-CoA(m) + Dihydrolipoamide(m) <=> CoA(m) + S-Glutaryldihydrolipoamide(m) in the mito. Glutaryl-CoA:dihydrolipoamide S-succinyltransferase Lysine degradation EC:2.3.1.61, no gene assigned.
- Isobutyryl-CoA(m) + Dihydrolipoamide(m) <=> CoA(m) + S-(2-Methylpropanoyl)-dihydrolipoamide(m) in the mito. r0561, no gene assigned.
- 2-Methylbutyryl-CoA(m) + Dihydrolipoamide(m) <=> S-(2-Methylbutanoyl)-dihydrolipoamide(m) + CoA(m) in the mito. (S)-2-methylbutanoyl-CoA:enzyme N6-(dihydrolipoyl)lysine S-(2-methylbutanoyl)transferase Valine, leucine and isoleucine degradation EC:2.3.1.168, no gene assigned.
- Acetyl-CoA(m) + Octanoyl-CoA(m) <=> CoA(m) + 3-Oxodecanoyl-CoA(m) in the mito. r0634, no gene assigned.
- Lauroyl-CoA(m) + Acetyl-CoA(m) <=> CoA(m) + 3-Oxotetradecanoyl-CoA(m) in the mito. r0639, no gene assigned.
- Myristoyl-CoA(m) + Acetyl-CoA(m) <=> CoA(m) + 3-Oxopalmitoyl-CoA(m) in the mito. r0653, no gene assigned.
- Isovaleryl-CoA(m) + Dihydrolipoamide(m) <=> S-(3-Methylbutanoyl)-dihydrolipoamide(m) + CoA(m) in the mito. 3-methylbutanoyl-CoA:enzyme N6-(dihydrolipoyl)lysine S-(3-methylbutanoyl)transferase Valine, leucine and isoleucine degradation EC:2.3.1.168, no gene assigned.
- Decanoyl-CoA(m) + Acetyl-CoA(m) <=> CoA(m) + 3-Oxododecanoyl-CoA(m) in the mito. r0724, no gene assigned.
- Phosphatidate-CL-pool(m) + CoA(m) <=> Acyl-CoA-CL-pool(m) + 1-Acylglycerol-3P-CL-pool(m) in the mito. r1308, no gene assigned.
- Acyl-CoA-CL-pool(m) + sn-Glycerol-3P(m) => CoA(m) + 1-Acylglycerol-3P-CL-pool(m) in the mito. r1307, no gene assigned.
- Oleoyl-CoA(m) + L-Carnitine(m) <=> CoA(m) + L-Oleoylcarnitine(m) in the mito. r1395, no gene assigned.
- Propanoyl-CoA(m) + L-Carnitine(m) <=> CoA(m) + O-Propanoylcarnitine(m) in the mito. r1397, no gene assigned.
- Butyryl-CoA(m) + L-Carnitine(m) <=> CoA(m) + O-Butanoylcarnitine(m) in the mito. r1399, no gene assigned.
- CoA(m) + 3-oxopalmitoleoyl-CoA(m) <=> Acetyl-CoA(m) + cis-myrist-7-enoyl-CoA(m) in the mito. r1480, no gene assigned.
- CoA(m) + 3-oxomyrist-7-enoyl-CoA(m) <=> Acetyl-CoA(m) + cis-laur-5-enoyl-CoA(m) in the mito. r1484, no gene assigned.
- FADH2(m) + trans,cis-dodeca-2,5-dienoyl-CoA(m) <=> FAD(m) + cis-laur-5-enoyl-CoA(m) in the mito. r1482, no gene assigned.
- FAD(m) + cis-myrist-7-enoyl-CoA(m) <=> FADH2(m) + trans,cis-myristo-2,7-dienoyl-CoA(m) in the mito. r1471, no gene assigned.
- FAD(m) + palmitoleoyl-CoA(m) <=> FADH2(m) + trans,cis-hexadeca-2,9-dienoyl-CoA(m) in the mito. r1473, no gene assigned.
- H2O(m) + trans,cis-hexadeca-2,9-dienoyl-CoA(m) <=> (S)-3-hydroxypalmitoleoyl-CoA(m) in the mito. r1475, no gene assigned.
- H2O(m) + trans,cis-myristo-2,7-dienoyl-CoA(m) <=> cis-(3S)-hydroxytetradec-7-enoyl-CoA(m) in the mito. r1483, no gene assigned.
- 3-Carboxy-1-hydroxypropyl-ThPP(m) + Lipoamide(m) <=> S-Succinyldihydrolipoamide(m) + Thiamin-PP(m) in the mito. 2-oxoglutarate dehydrogenase E1 component Citrate cycle (TCA cycle) EC:1.2.4.2, no gene assigned.
- 3-Hydroxyisobutyrate(m) + NAD+(m) => 2-Methyl-3-oxopropanoate(m) + NADH(m) in the mito. r0482, no gene assigned.
- D-3-Amino-isobutanoate(m) + Pyruvate(m) <=> 2-Methyl-3-oxopropanoate(m) + Alanine(m) in the mito. r0484, no gene assigned.
- PGP-CL-pool(m) + H2O(m) => PG-CL-pool(m) + Pi(m) in the mito. r1311, no gene assigned.
- 2 PG-CL-pool(m) => CL-pool(m) + Pi(m) in the mito. r1312, no gene assigned.